Cardiolipin Biosynthesis CL(a-13:0/17:0/18:0/22:0) (SMP0664736)

Organism: Rattus norvegicus
Category: Metabolite Pathway / Metabolic
Propagated by homology from SMP0224226

Summary:
Cardiolipin (CL) is an important component of the inner mitochondrial membrane where it constitutes about 20% of the total lipid composition. It is essential for the optimal function of numerous enzymes that are involved in mitochondrial energy metabolism (Wikipedia). Cardiolipin biosynthesis occurs mainly in the mitochondria, but there also exists an alternative synthesis route for CDP-diacylglycerol that takes place in the endoplasmic reticulum. This second route may supplement this pathway. All membrane-localized enzymes are coloured dark green in the image. First, dihydroxyacetone phosphate (or glycerone phosphate) from glycolysis is used by the cytosolic enzyme glycerol-3-phosphate dehydrogenase [NAD(+)] to synthesize sn-glycerol 3-phosphate. Second, the mitochondrial outer membrane enzyme glycerol-3-phosphate acyltransferase esterifies an acyl-group to the sn-1 position of sn-glycerol 3-phosphate to form 1-acyl-sn-glycerol 3-phosphate (lysophosphatidic acid or LPA). Third, the enzyme 1-acyl-sn-glycerol-3-phosphate acyltransferase converts LPA into phosphatidic acid (PA or 1,2-diacyl-sn-glycerol 3-phosphate) by esterifying an acyl-group to the sn-2 position of the glycerol backbone. PA is then transferred to the inner mitochondrial membrane to continue cardiolipin synthesis. Fourth, magnesium-dependent phosphatidate cytidylyltransferase catalyzes the conversion of PA into CDP-diacylglycerol. Fifth, CDP-diacylglycerol--glycerol-3-phosphate 3-phosphatidyltransferase synthesizes phosphatidylglycerophosphate (PGP). Sixth, phosphatidylglycerophosphatase and protein-tyrosine phosphatase dephosphorylates PGP to form phosphatidylglycerol (PG). Last, cardiolipin synthase catalyzes the synthesis of cardiolipin by transferring a phosphatidyl group from a second CDP-diacylglycerol to PG. It requires a divalent metal cation cofactor.

References:
PMID 15057822, PMID 22673903, PMID 15489334, PMID 15632090